SRR9220803.asm1 (Gibbons-Lab/2021_microbiome_course_data): Threonine and Lysine Metabolism
Organism: an organism or community that the file does not name
16 reactions and 20 genes.
The model file names no subsystems; reactions are grouped by the subsystem or pathway that their identifiers have in BiGG, VMH, KEGG or MetaCyc, so a group may be only a fragment of its pathway.

- L-Aspartate + ATP <=> 4-Phospho-L-aspartate + ADP in the cytosol. Aspartate kinase (EC 2.7.2.4), encoded by k141_19_29 or k141_5_27.
- L-Aspartate 4-semialdehyde + Nicotinamide adenine dinucleotide phosphate + Phosphate <=> 4-Phospho-L-aspartate + H+ + Nicotinamide adenine dinucleotide phosphate - reduced in the cytosol. Aspartate-semialdehyde dehydrogenase (EC 1.2.1.11), encoded by k141_19_27.
- L-Allo-threonine + Nicotinamide adenine dinucleotide phosphate <=> L-2-Amino-3-oxobutanoate + H+ + Nicotinamide adenine dinucleotide phosphate - reduced in the cytosol. L-allo-threonine dehydrogenase (EC 1.1.1.381), no gene assigned.
- L-Homoserine + Nicotinamide adenine dinucleotide phosphate <=> L-Aspartate 4-semialdehyde + H+ + Nicotinamide adenine dinucleotide phosphate - reduced in the cytosol. Homoserine dehydrogenase (NADPH) (EC 1.1.1.3), encoded by k141_10_134 or k141_19_29.
- L-Aspartate 4-semialdehyde + Pyruvate => 2,3-Dihydrodipicolinate + 2 H2O + H+ in the cytosol. Dihydrodipicolinate synthase, encoded by k141_5_6.
- 2,3-Dihydrodipicolinate + H+ + Nicotinamide adenine dinucleotide phosphate - reduced => Nicotinamide adenine dinucleotide phosphate + 2,3,4,5-Tetrahydrodipicolinate in the cytosol. Dihydrodipicolinate reductase (NADPH) (EC 1.3.1.26), encoded by k141_5_9.
- H2O + Succinyl-CoA + 2,3,4,5-Tetrahydrodipicolinate => Coenzyme A + N-Succinyl-2-L-amino-6-oxoheptanedioate in the cytosol. Tetrahydrodipicolinate succinylase (EC 2.3.1.117), encoded by k141_27_299.
- 2-Oxoglutarate + N-Succinyl-LL-2,6-diaminoheptanedioate <=> L-Glutamate + N-Succinyl-2-L-amino-6-oxoheptanedioate in the cytosol. Succinyldiaminopimelate transaminase (EC 2.6.1.17), encoded by k141_12_41 or k141_14_111 or k141_15_504 or k141_27_33 or k141_27_84.
- ATP + L-Homoserine => ADP + H+ + O-Phospho-L-homoserine in the cytosol. Homoserine kinase (EC 2.7.1.39), encoded by k141_10_135.
- H2O + O-Phospho-L-homoserine => Phosphate + L-Threonine in the cytosol. Threonine synthase (EC 4.2.3.1), encoded by k141_12_6.
- L-Threonine => Acetaldehyde + Glycine in the cytosol. Threonine aldolase (EC 4.1.2.48, 4.1.2.5), encoded by k141_12_5 or k141_15_474.
- H2O + L-Threonine O-3-phosphate => Phosphate + L-Threonine in the periplasm. Phospho-L-threonine phosphatase (periplasmic) (EC 3.1.3), encoded by k141_24_21.
- H2O + N-Succinyl-LL-2,6-diaminoheptanedioate => LL-2,6-Diaminoheptanedioate + Succinate in the cytosol. Succinyl-diaminopimelate desuccinylase (EC 3.5.1.18), encoded by k141_27_78.
- LL-2,6-Diaminoheptanedioate <=> Meso-2,6-Diaminoheptanedioate in the cytosol. Diaminopimelate epimerase (EC 5.1.1.7), encoded by k141_14_159.
- Meso-2,6-Diaminoheptanedioate + H+ => CO2 + L-Lysine in the cytosol. Diaminopimelate decarboxylase (EC 4.1.1.20), encoded by k141_10_133.
- L-Allo-threonine => Acetaldehyde + Glycine in the cytosol. L-allo-Threonine Aldolase, encoded by k141_12_5.

Genes: k141_19_27, k141_19_29, k141_5_27, k141_10_133, k141_14_159, k141_5_9, k141_5_6, k141_10_134, k141_10_135, k141_24_21, k141_27_78, k141_12_41, k141_14_111, k141_15_504, k141_27_33, k141_27_84, k141_27_299, k141_12_5, k141_15_474, k141_12_6